Glyoxylate and dicarboxylate metabolism in Porphyromonas gingivalis W83
Subsystem of 242619.8 (emmamglass/PATHGENN), a genome-scale metabolic model of Porphyromonas gingivalis W83. It holds 6 reactions and 11 genes.
The model file names no subsystems; reactions are grouped by the subsystem or pathway that their identifiers have in BiGG, VMH, KEGG or MetaCyc, so a group may be only a fragment of its pathway.
The model names genes by KEGG entries, such as pgi:PG_1515. These are probably homologs, not this organism's own genes.

- D-Ribulose 1,5-bisphosphate + O2 -> 2-Phosphoglycolate + 2 H+ + 3-Phosphoglycerate in the cytosol. D-Ribulose 1,5-bisphosphate carboxy-lyase (dimerizing) (EC 4.1.1.-, 4.1.1.39), encoded by pgi:PG_1515.
- NAD + Glycine + Tetrahydrofolate <-> NADH + CO2 + NH3 + 5-10-Methylenetetrahydrofolate in the cytosol. Aminomethyltransferase (EC 1.4.4.2, 1.8.1.4, 2.1.2.10), encoded by pgi:PG_1559 or pgi:PG_0950 or pgi:PG_0802 or pgi:PG_1305.
- Glycolate + NAD <-> NADH + Glyoxalate + H+ in the cytosol. Glycolate dehydrogenase (NAD) (EC 1.1.1.26, 1.1.1.29, 1.1.99.14), encoded by pgi:PG_2171 or pgi:PG_1190.
- Ethylmalonyl-CoA <-> (2R)-ethylmalonyl-CoA in the cytosol. (2S)-ethylmalonyl-CoA epimerase (EC 5.1.99.1), encoded by pgi:PG_1613.
- O2 + Glycolate -> H2O2 + Glyoxalate in the cytosol. (S)-2-Hydroxy-Acid Oxidase (EC 1.1.3.15), encoded by bbev:BBEV_1184 or saci:Sinac_1445.
- NAD + Formate -> NADH + CO2 in the cytosol. Nad+ Oxidoreductase (EC 1.17.1.9, 1.2.1.2), encoded by tos:Theos_1375.

Genes: pgi:PG_1515, pgi:PG_1559, pgi:PG_0950, pgi:PG_0802, pgi:PG_1305, pgi:PG_2171, pgi:PG_1190, pgi:PG_1613, bbev:BBEV_1184, saci:Sinac_1445, tos:Theos_1375